One subsystem of AGORA2 Salmonella enterica subsp enterica serovar Stanley str 06 0538, a genome-scale metabolic model of Salmonella enterica subsp enterica serovar Stanley str 06 0538, version 2.01: 3 reactions and 3 genes.

- ATP + Dimethylallyl diphosphate + H+ <=> Isopentenyladenosine-5-triphosphate + Diphosphate in the cytosol. 2-Isopentenyl-diphosphate:ATP delta2-isopentenyltransferase, encoded by WP_000764711.1 or L096_RS0115300.
- O-Acetyl-L-serine + trans-Zeatin <=> Acetate + H+ + Lupinate in the cytosol. O-Acetyl-L-serine acetate-lyase (adding N6-substituted adenine), encoded by WP_001109234.1.
- ADP + Dimethylallyl diphosphate + H+ <=> Isopnetenyladenosine-5-diphosphate + Diphosphate in the cytosol. 2-Isopentenyl-diphosphate:ADP delta2-isopentenyltransferase, encoded by WP_000764711.1 or L096_RS0115300.

Genes: WP_000764711.1, L096_RS0115300, WP_001109234.1

Subsystem: Zeatin biosynthesis